One subsystem of AGORA2 Streptococcus equi subsp zooepidemicus MGCS10565, a genome-scale metabolic model of Streptococcus equi subsp zooepidemicus MGCS10565, version 2.01: 18 reactions and 2 genes.

1. Hydrolysis of L-alanyl-L-aspartate, EC 3.4.11.23
   L-alanyl-L-aspartate + H2O ⇌ L-alanine + L-aspartate  (cytosol)
   Genes: SEZ_RS03495 or SEZ_RS01885

2. Hydrolysis of L-alanyl-L-glutamine, EC 3.4.11.23
   L-alanyl-L-glutamine + H2O ⇌ L-alanine + L-glutamine  (cytosol)
   Genes: SEZ_RS03495 or SEZ_RS01885

3. Hydrolysis of L-alanyl-L-glutamate, EC 3.4.11.23
   L-alanyl-L-glutamate + H2O ⇌ L-alanine + L-glutamate  (cytosol)
   Genes: SEZ_RS03495 or SEZ_RS01885

4. Hydrolysis of L-alanylglycine, EC 3.4.11.23
   L-alanylglycine + H2O ⇌ L-alanine + Glycine  (cytosol)
   Genes: SEZ_RS03495 or SEZ_RS01885

5. Hydrolysis of L-alanyl-L-histidine, EC 3.4.11.23
   L-alanyl-L-histidine + H2O ⇌ L-alanine + L-histidine  (cytosol)
   Genes: SEZ_RS03495 or SEZ_RS01885

6. Hydrolysis of L-alanyl-L-leucine, EC 3.4.11.23
   L-alanyl-L-leucine + H2O ⇌ L-alanine + L-leucine  (cytosol)
   Genes: SEZ_RS03495 or SEZ_RS01885

7. Hydrolysis of L-alanyl-L-threonine, EC 3.4.11.23
   L-alanyl-L-threonine + H2O ⇌ L-alanine + L-threonine  (cytosol)
   Genes: SEZ_RS03495 or SEZ_RS01885

8. Hydrolysis of L-methionyl-L-alanine, EC 3.4.11.23
   H2O + L-methionyl-L-alanine ⇌ L-alanine + L-methionine  (cytosol)
   Genes: SEZ_RS03495 or SEZ_RS01885

9. Hydrolysis of Glycyl-L-methionine, EC 3.4.11.23
   Glycyl-L-methionine + H2O ⇌ Glycine + L-methionine  (cytosol)
   Genes: SEZ_RS03495 or SEZ_RS01885

10. Hydrolysis of Glycyl-L-asparagine, EC 3.4.11.23
   Glycyl-L-asparagine + H2O ⇌ L-asparagine + Glycine  (cytosol)
   Genes: SEZ_RS03495 or SEZ_RS01885

11. Hydrolysis of Glycyl-L-aspartate, EC 3.4.11.23
   Glycyl-L-aspartate + H2O ⇌ L-aspartate + Glycine  (cytosol)
   Genes: SEZ_RS03495 or SEZ_RS01885

12. Hydrolysis of Glycyl-L-glutamine, EC 3.4.11.23
   Glycyl-L-glutamine + H2O ⇌ L-glutamine + Glycine  (cytosol)
   Genes: SEZ_RS03495 or SEZ_RS01885

13. Hydrolysis of Glycyl-L-glutamate, EC 3.4.11.23
   Glycyl-L-glutamate + H2O ⇌ L-glutamate + Glycine  (cytosol)
   Genes: SEZ_RS03495 or SEZ_RS01885

14. Hydrolysis of Glycylleucine, EC 3.4.11.2
   Glycylleucine + H2O ⇌ Glycine + L-leucine  (cytosol)
   Genes: SEZ_RS03495 or SEZ_RS01885

15. Hydrolysis of Glycylphenylalanine, EC 3.4.11.2
   Glycylphenylalanine + H2O ⇌ Glycine + L-phenylalanine  (cytosol)
   Genes: SEZ_RS03495 or SEZ_RS01885

16. Hydrolysis of Prolylglycine, EC 3.4.13.18
   Glycylproline + H2O ⇌ Glycine + L-proline  (cytosol)
   Genes: SEZ_RS03495 or SEZ_RS01885

17. Hydrolysis of Glycyl-L-tyrosine, EC 3.4.11.23
   Glycyl-L-tyrosine + H2O ⇌ Glycine + L-tyrosine  (cytosol)
   Genes: SEZ_RS03495 or SEZ_RS01885

18. Gly-Cys aminopeptidase
   Gly-Cys + H2O → L-cysteine + Glycine  (cytosol)
   Genes: SEZ_RS03495 or SEZ_RS01885

Subsystem: Peptide metabolism